Pathway: Ascorbate and aldarate metabolism - Halorubrum sp. 2020YC2
KEGG pathway hazz00053
Organism: Halorubrum sp. 2020YC2 (Prokaryotes > Archaea > Methanobacteriota > Halorubrum)
Derived from the reference map by orthology, which does not show that the pathway is active here.
Class: Metabolism > Carbohydrate metabolism

[Reactions]
* UDP-glucose => UDP-glucuronate. UDP-glucose + H2O + 2 NAD+ <=> UDP-glucuronate + 2 NADH + 2 H+ (R00286, EC 1.1.1.22). Catalysed by UDPglucose 6-dehydrogenase: KI388_04340.
* D-Glucuronolactone <=> D-Glucarate. D-Glucuronolactone + NAD+ + 2 H2O <=> D-Glucarate + NADH + H+ (R02957, EC 1.2.1.3). Catalysed by aldehyde dehydrogenase (NAD+): KI388_03570, KI388_03610, KI388_08625.
* 2,5-Dioxopentanoate <=> 2-Oxoglutarate. 2,5-Dioxopentanoate + NADP+ + H2O <=> 2-Oxoglutarate + NADPH + H+ (R00264, EC 1.2.1.3). Catalysed by aldehyde dehydrogenase (NAD+): KI388_03570, KI388_03610, KI388_08625.
* L-Arabinono-1,4-lactone <=> L-Arabinonate. L-Arabinono-1,4-lactone + H2O <=> L-Arabinonate (R02526, EC 3.1.1.15). Catalysed by D-xylono/L-arabinono-1,4-lactonase: KI388_05525.
